One subsystem of NL_bin_26_pep (JianfengLiu1/Biohydrogen_GEMs_iMeta), a genome-scale metabolic model of an organism or community that the file does not name: 12 reactions and 5 genes.
The model file names no subsystems; reactions are grouped by the subsystem or pathway that their identifiers have in BiGG, VMH, KEGG or MetaCyc, so a group may be only a fragment of its pathway.

- 4-(cytidine 5'-diphospho)-2-C-methyl-D-erythritol + ATP → 2-phospho-4-(cytidine 5'-diphospho)-2-C-methyl-D-erythritol + ADP + H+ in the cytosol. 4-(cytidine 5'-diphospho)-2-C-methyl-D-erythritol kinase, no gene assigned.
- ATP + Dephospho-CoA → ADP + CoA + H+ in the cytosol. Dephospho-CoA kinase, no gene assigned.
- ATP + GTP → AMP + Guanosine 3'-diphosphate 5'-triphosphate + H+ in the cytosol. ATP:GTP 3'-diphosphotransferase (EC 2.7.6.5), encoded by NL_bin_26_GM001792.
- 6-hydroxymethyl dihydropterin + ATP → 6-hydroxymethyl-dihydropterin pyrophosphate + AMP + H+ in the cytosol. 6-hydroxymethyl-dihydropterin pyrophosphokinase, encoded by NL_bin_26_GM000005.
- Nicotinate D-ribonucleoside + Phosphate ⇌ Nicotinate + Alpha-D-Ribose 1-phosphate + H+ in the cytosol. Nucleotide phosphatase, no gene assigned.
- Fe2+ + Staphyloferrin A ⇌ Iron bound extracellular staphyloferrin A in the extracellular space. Staphyloferrin A Mediated Iron Acquisition, encoded by NL_bin_26_GM001389.
- Fe2+ + Staphyloferrin B ⇌ Iron bound extracellular staphyloferrin B in the extracellular space. Staphyloferrin B Mediated Iron Acquisition, encoded by NL_bin_26_GM001389.
- ATP + CoA + O-Succinylbenzoate → AMP + Diphosphate + O-Succinylbenzoyl-CoA in the cytosol. O-succinylbenzoate-CoA ligase, no gene assigned.
- Hydrogen peroxide + Reduced thioredoxin → 2 H2O + Oxidized thioredoxin in the cytosol. Hydrogen peroxide reductase (thioredoxin) (EC 1.11.1.15, 1.11.1.16), encoded by NL_bin_26_GM000008 or NL_bin_26_GM001194.
- Beta-Alanine + ATP + (R)-Pantoate → (R)-Pantothenate + AMP + Diphosphate in the cytosol. Pantothenate synthase, no gene assigned.
- ATP + (R)-Pantothenate → D-4'-Phosphopantothenate + ADP in the cytosol. Pantothenate kinase, no gene assigned.
- ATP + L-Cysteine + 1-deoxy-D-xylulose 5-phosphate + L-Tyrosine → 4-Hydroxy-benzyl alcohol + 4-Methyl-5-(2-phosphoethyl)-thiazole + L-Alanine + AMP + CO2 + H2O + Diphosphate in the cytosol. Thiazole phosphate synthesis, no gene assigned.

Genes: NL_bin_26_GM001792, NL_bin_26_GM000005, NL_bin_26_GM001389, NL_bin_26_GM000008, NL_bin_26_GM001194

Subsystem: Cofactor and Prosthetic Group Metabolism